ArabidopsisCoreModel (emilpaulitz/PCM), a genome-scale metabolic model of Arabidopsis thaliana: subsystems with one or two reactions
The model file names no subsystems; reactions are grouped by the subsystem or pathway that their identifiers have in BiGG, VMH, KEGG or MetaCyc, so a group may be only a fragment of its pathway.

starch degradation
- Starch, X+1 glucose units + Maltose -> Starch, X+2 glucose units + D-Glucose in the cytosol. disproportionating enzyme (EC 2.4.1.25), encoded by DPE1 or DPE2.
- Starch, X+2 glucose units + Orthophosphate -> Starch, X+1 glucose units + D-Glucose 1-phosphate in the cytosol. (starch) phosphorylase (EC 2.4.1.1), encoded by PHS2.

Streptomycin biosynthesis
- D-Glucose + ATP -> D-Glucose 6-phosphate + ADP + H+ in the cytosol. Hexokinase (EC 2.7.1.1), encoded by HXK2.

Methane metabolism
- D-Glyceraldehyde 3-phosphate + Dihydroxyacetone phosphate <-> D-Fructose 1,6-bisphosphate in the cytosol. FBP aldolase (EC 4.1.2.13), encoded by FBA7 or FBA5 or FBA8 or FBA6 or FBA4.
- D-Fructose 1,6-bisphosphate + H2O -> Orthophosphate + D-Fructose 6-phosphate in the cytosol. FBPase_c (EC 3.1.3.11), encoded by FBP.

Pentose and glucuronate interconversions
- H+ + D-Glucose 1-phosphate + Uridine triphosphate <-> UDP-Glucose + Diphosphate in the cytosol. UDPG pyrophosphorylase (EC 2.7.7.9), encoded by UGP2 or UGP1.

trehalose synthesis
- D-Glucose 6-phosphate + UDP-Glucose -> Uridine diphosphate + Trehalose 6-phosphate in the cytosol. UDPG:G6P glucosyltransferase (EC 2.4.1.15), encoded by TPS10 or TPS11 or TPS1 or TPS2 or TPS3 or TPS7.
- H2O + Trehalose 6-phosphate -> Orthophosphate + Trehalose in the cytosol. Tre phosphatase (EC 3.1.3.12), encoded by TPPC or TPPD or TPPE or TPPF or TPPG or TPPH or TPPJ.

actyl-coenzyme A synthesis
- ATP + Citrate + CoA -> ADP + Orthophosphate + Oxaloacetate + Acetyl-Coenzyme A in the cytosol. ATP-Cit lyase (EC 2.3.3.8), encoded by (ACLA-1 or ACLA-2 or ACLA-3) and (ACLB-1 or ACLB-2).

pyrophosphate recycling
- H2O + Diphosphate -> H+ + 2 Orthophosphate in the cytosol. inorganic PPiase (EC 3.6.1.1), encoded by PPa3 or PPa1 or PPa4 or PPa2.
- D-Fructose 6-phosphate + Diphosphate <-> H+ + Orthophosphate + D-Fructose 1,6-bisphosphate in the cytosol. PPi-dep.  Phosphofructokinase (EC 2.7.1.90), encoded by AT1G20950 or AT1G76550 or AT1G12000 or MEE51.

THF recycling
- NADPH + Dihydrofolate -> NADP+ + 5,6,7,8-Tetrahydrofolate in the cytosol. Dihydrofolate reductase (EC 1.5.1.3), encoded by AT2G21550 or THY-1.

TRX recycling
- NADPH + Oxidized thioredoxin -> NADP+ + Reduced thioredoxin in the cytosol. Thioredoxin reductase (EC 1.8.1.9), encoded by NTRB or NTRA or NTRC.

nitrate assimilation
- NADH + Nitrate -> H2O + NAD+ + Nitrite in the cytosol. NO3 reductase (EC 1.7.1.1), encoded by NIA1 or NIA2.
- NADPH + Nitrate <-> H2O + NADP+ + Nitrite in the cytosol. NO3 reductase (EC 1.7.1.3), encoded by NIA1 or NIA2.

carbon fixation
- H2O + CO2 -> H+ + Bicarbonate in the cytosol. HCO3 dehydratase (EC 4.2.1.1), encoded by ACA5 or ACA3 or ACA4 or ACA6 or ACA2 or ACA1 or BCA3 or CA2.

alanine synthesis
- Pyruvate + L-Glutamate <-> 2-Oxoglutarate + L-Alanine in the mitochondrion. Ala transaminase (EC 2.6.1.2), encoded by ALAAT2 or PYD4 or AlaAT1.
- L-Glutamate + Pyruvate <-> 2-Oxoglutarate + L-Alanine in the peroxisome. Ala transaminase (EC 2.6.1.2), encoded by GGT1 or AOAT2.

Alanine, aspartate and glutamate metabolism
- ATP + H2O + L-Glutamine + L-Aspartate -> H+ + Diphosphate + Adenosine 5-phosphate + L-Glutamate + L-Asparagine in the cytosol. Asn synthase (EC 6.3.5.4), encoded by ASN2 or ASN3 or ASN1.

glutamine synthesis
- ATP + L-Glutamate + Ammonia -> ADP + H+ + Orthophosphate + L-Glutamine in the cytosol. Gln synthetase (EC 6.3.1.2), encoded by GSR 1 or GLN1.3 or GLN1;4 or GSR2.
- ATP + Ammonia + L-Glutamate -> H+ + ADP + Orthophosphate + L-Glutamine in the mitochondrion. Gln synthetase (EC 6.3.1.2), encoded by GS2.

glycine synthesis
- L-Threonine -> Acetaldehyde + Glycine in the cytosol. Thr aldolase (EC 4.1.2.5), encoded by THA1.
- H2O + NAD+ + Acetaldehyde -> H+ + NADH + Acetate in the cytosol. ACD oxidoreductase (EC 1.2.1.3), encoded by ALDH22A1 or ALDH2C4 or ALDH3F1 or ALDH3H1 or ALDH7B4.

One carbon pool by folate
- NADH + 5,10-Methylenetetrahydrofolate -> NAD+ + 5-Methyltetrahydrofolate in the cytosol. 5M-THF oxidoreductase (EC 1.5.1.20), encoded by MTHFR2 or MTHFR1.

serine racemization
- L-Serine -> Pyruvate + Ammonia in the cytosol. Ser racemase (EC 4.3.1.18), encoded by SR.

CTP synthesis
- ATP + H2O + Uridine triphosphate + L-Glutamine -> ADP + 2 H+ + Orthophosphate + L-Glutamate + Cytidine triphosphate in the cytosol. CTP synthase (EC 6.3.4.2), encoded by emb2742 or AT4G02120 or AT4G20320 or AT2G34890 or AT1G30820.

maintenance
- H2O + ATP -> H+ + ADP + Orthophosphate in the mitochondrion. Maintenance, no gene assigned.
- L-Glutamine + L-Aspartate + L-Glutamate + L-Asparagine + L-Serine + L-Cysteine + L-Threonine + Glycine + L-Methionine + L-Proline + L-Alanine + L-Arginine + L-Lysine + L-Histidine + L-Isoleucine + L-Leucine + L-Phenylalanine + L-Tryptophan + L-Tyrosine + L-Valine -> in the cytosol. Amino acid composition, no gene assigned.

Cysteine and methionine metabolism
- ATP + H2O + L-Methionine -> H+ + Orthophosphate + Diphosphate + Adenosylmethionine in the cytosol. Met adenosyltransferase (EC 2.5.1.6), encoded by SAM1 or MAT3 or SAM-2 or MTO3.

Tyrosine metabolism
- H+ + 3,4-Dihydroxymandelaldehyde + NADH <-> NAD+ + 3,4-Dihydroxyphenylethyleneglycol in the chloroplast. 3,4-Dihydroxyphenylethyleneglycol_NAD+ oxidoreductase (EC 1.1.1.1), encoded by sll0990.
- O2 + 3-(4-Hydroxyphenyl)pyruvate -> CO2 + Homogentisate in the chloroplast. 4-Hydroxyphenylpyruvate oxygen oxidoreductase (EC 1.13.11.27), encoded by slr0090.

Glycolysis/Gluconeogensis/Butanoate metabolism
- 2 H+ + Pyruvate + Thiamin diphosphate -> CO2 + 2-(alpha-Hydroxyethyl)thiamine diphosphate in the chloroplast. pyruvate acetaldehydetransferase (decarboxylating) (EC 2.2.1.6), encoded by sll0065 and sll1981 and slr2088.

Amino acid metabolism: Valine, Leucine and Isoleucine biosynthesis
- Pyruvate + 2-(alpha-Hydroxyethyl)thiamine diphosphate -> H+ + Thiamin diphosphate + 2-Acetolactate in the chloroplast. acetolactate synthase (EC 2.2.1.6), encoded by sll0065 and sll1981 and slr2088.

Tryptophan metabolism
- H2O + NAD+ + Indole-3-acetaldehyde -> 2 H+ + NADH + Indole-3-acetate in the chloroplast. aldehyde dehydrogenase (indole-3-acetaldehyde, NAD) (EC 1.2.1.19), encoded by slr0091.

Urea cycle/amino group metabolism
- H2O + L-Arginine -> L-Ornithine + Urea in the chloroplast. arginase (EC 3.5.3.1), encoded by sml0007.

Glycine, serine, alanine, and threonine metabolism
- ATP + L-Aspartate -> ADP + 4-Phospho-L-aspartate in the chloroplast. aspartate kinase, irreversible (EC 2.7.2.4), encoded by slr0657.
- NAD+ + L-Homoserine <-> H+ + NADH + L-Aspartate 4-semialdehyde in the chloroplast. homoserine dehydrogenase (NADH) (EC 1.1.1.3), encoded by sll0455.

Biomass and maintenance functions
- H2O + ATP -> H+ + ADP + Orthophosphate in the chloroplast. ATP maintenance requirement (EC 3.6.1.15, 3.6.1.3, 3.6.1.5), no gene assigned.

beta-Alanine metabolism
- H2O + NAD+ + beta-Aminopropion aldehyde -> 2 H+ + NADH + beta-Alanine in the chloroplast. beta-Aminopropion aldehyde NAD+ oxidoreductase (EC 1.2.1.3), encoded by slr0091.

Heme Degradation
- 5 H+ + 3 O2 + 3 NADPH + Heme -> 3 H2O + 3 NADP+ + CO + Biliverdin + Fe2+ in the chloroplast. Heme oxygenase 1 (EC 1.14.99.3), encoded by sll1184 or sll1875.
- H+ + NADPH + Biliverdin -> NADP+ + Bilirubin in the chloroplast. Nad(p)h biliverdin reductase (EC 1.3.1.24), encoded by slr1784.

ROS Detoxification
- 2 Hydrogen peroxide -> 2 H2O + O2 in the chloroplast. catalase (EC 1.11.1.6), encoded by sll1987.

Cofactor and Prosthetic Group Biosynthesis, Porphyrin and Chlorophyll Metabolism
- H2O + ATP + Cobalt ion + Hydrogenobyrinate a,c diamide -> 2 H+ + ADP + Orthophosphate + Cob(II)yrinate a,c diamide in the chloroplast. cobaltochelatase (EC 6.6.1.2), encoded by sll1890 or slr1211.

Transport, extracellular
- CO [cytosol] -> Carbon mono [periplasm]. co transport via diffusion (extracellular to periplasm), no gene assigned. Closed in the default model.

Nucleotide Metabolism
- ATP + Ammonia + UTP -> H+ + ADP + Orthophosphate + CTP in the chloroplast. CTP synthase (NH3) (EC 6.3.4.2), encoded by sll1443.

Nitrogen metabolism
- 2 H+ + HCO3 + Cyanate -> 2 CO2 + Ammonia in the chloroplast. Cyanate aminohydrolase (EC 1.3.1.83), encoded by slr0899.
- 2 H+ + 2-Oxoglutarate + L-Glutamine + 2 Reduced ferredoxin -> 2 L-Glutamate + 2 Oxidized ferredoxin in the chloroplast. L-glutamate ferredoxin oxidoreductase (EC 1.4.7.1), encoded by sll1499.

cyanophycin metabolism
- 2 H2O + Cyanophycin -> L-Aspartate + L-Arginine + Cyanophycin polymer in the chloroplast. cyanophycinase (EC 3.4.15.6), encoded by slr2001.
- 2 ATP + L-Aspartate + L-Arginine + Cyanophycin polymer -> 2 H+ + 2 ADP + 2 Orthophosphate + Cyanophycin in the chloroplast. cyanophycin synthetase (EC 6.3.2.29, 6.3.2.30), encoded by slr2002.

Lysine metabolism
- 2-Oxoglutarate + LL-2,6-Diaminoheptanedioate -> H2O + H+ + L-Glutamate + 2,3,4,5-Tetrahydrodipicolinate in the chloroplast. LL-diaminopimelate aminotransferase (EC 2.6.1.83), encoded by sll0480.

Pyrimidine metabolism
- H2O + CTP -> Ammonia + UTP in the chloroplast. dCTP deaminase (EC 3.5.4.13), encoded by sll1258.
- H+ + Phosphoenolpyruvate + IDP -> Pyruvate + ITP in the chloroplast. pyruvate kinase(5) (EC 2.7.1.40), encoded by sll0587 or sll1275.

Folate biosynthesis
- 2-Amino-4-hydroxy-6-(D-erythro-1,2,3-trihydroxypropyl)-7,8-dihydropteridine -> Glycolaldehyde + 2-Amino-4-hydroxy-6-hydroxymethyl-7,8-dihydropteridine in the chloroplast. dihydroneopterin aldolase (EC 4.1.2.25), encoded by slr1626.

Riboflavin metabolism
- 3 H2O + GTP -> 2 H+ + Diphosphate + Formate + 2,5-Diamino-6-(5-phospho-D-ribosylamino)pyrimidin-4(3H)-one in the chloroplast. GTP cyclohydrolase II (EC 3.5.4.25), encoded by sll1894.
- H2O + 2,5-Diamino-6-(5-phospho-D-ribosylamino)pyrimidin-4(3H)-one -> H+ + Ammonia + 5-Amino-6-(5''-phosphoribosylamino)uracil in the chloroplast. diaminohydroxyphosphoribosylaminopyrimidine deaminase (EC 3.5.4.26), encoded by slr0066.

Phylloquinone biosynthesis
- S-Adenosyl-L-methionine + 2-Phytyl-1,4-naphthoquinone -> H+ + S-Adenosyl-L-homocysteine + Phylloquinone in the chloroplast. demethylphylloquinone methyltransferase (EC 2.1.1.163), encoded by sll1653.

Polyprenyl Metabolism
- 7 Isopentenyl diphosphate + trans,trans-Farnesyl diphosphate -> 7 Diphosphate + all trans Decaprenyl diphosphate in the chloroplast. decaprenyl synthase (EC 2.5.1.-), encoded by sll0506.
- Isopentenyl diphosphate + all trans Decaprenyl diphosphate -> Diphosphate + di-trans,poly-cis-Undecaprenyl diphosphate in the chloroplast. undecaprenyl-diphosphate synthase (EC 2.5.1.31), encoded by sll0506.

Photorespiration/Glyoxylate Degredation
- H+ + Oxalate -> CO2 + Formate in the chloroplast. oxalate decarboxylase (EC 4.1.1.2), encoded by sll1358.
- Formate [chloroplast] + 2 Ferricytochrome c [thylakoidLumen] -> H+ [chloroplast] + CO2 [chloroplast] + 2 Ferrocytochrome c [thylakoidLumen]. Formate Dehydrogenase (ferrocytochrome c6) (EC 1.2.2.1), encoded by sll1359.

Cholesterol metabolism
- Isopentenyl diphosphate + trans,trans-Farnesyl diphosphate -> Diphosphate + Geranylgeranyl diphosphate in the chloroplast. farnesyltranstransferase (EC 2.5.1.29), encoded by slr0739.

Heme synthesis
- (S)-4-Amino-5-oxopentanoate -> 5-Aminolevulinate in the chloroplast. glutamate-1-semialdehyde aminotransferase (EC 5.4.3.8), encoded by sll0017.

Central Metabolism
- FAD + sn-Glycerol 3-phosphate -> Dihydroxyacetone phosphate + FADH2 in the chloroplast. glycerol-3-phosphate dehydrogenase (FAD) (EC 1.1.99.5), encoded by sll1085.
- CO2 + H2O + D-Ribulose 1,5-bisphosphate -> 2 3-Phospho-D-glycerate + 2 H+ + Photorespiration pseudo-metabolite in the carboxysome. ribulose-bisphosphate carboxylase (EC 4.1.1.39), encoded by slr0009 and slr0012.

Galactose metabolism
- ATP + D-Galactose -> H+ + ADP + alpha-D-Galactose 1-phosphate in the chloroplast. galactokinase (EC 2.7.1.6), no gene assigned.
- H+ + UTP + D-Glucose 1-phosphate <-> UDP-glucose + Diphosphate in the chloroplast. UTP-glucose-1-phosphate uridylyltransferase (EC 2.7.7.9), encoded by slr0306.

Terpenoid Biosynthesis
- 3 H+ + 3 NADPH + Geranylgeranyl diphosphate -> 3 NADP+ + Phytyl diphosphate in the chloroplast. geranylgeranyl diphosphate reductase (EC 1.3.1.83), encoded by sll1091.

Glycine and Serine Metabolism
- 5,6,7,8-Tetrahydrofolate + L-Serine <-> H2O + Glycine + 5,10-Methylenetetrahydrofolate in the chloroplast. glycine hydroxymethyltransferase, reversible (EC 2.1.2.1), encoded by sll1931.
- L-Glutamate + Glyoxylate -> 2-Oxoglutarate + Glycine in the chloroplast. glycine aminotransferase (EC 2.6.1.4), encoded by sll1559.

Glyoxylate Metabolism
- H+ + 2 Glyoxylate -> CO2 + 2-Hydroxy-3-oxopropanoate in the chloroplast. glyoxylate carboligase (EC 4.1.1.47), encoded by sll1981.
- ATP + Glycerate -> H+ + ADP + (R)-3-phosphoglycerate in the chloroplast. glycerate kinase (3PG production) (EC 2.7.1.31), encoded by slr1840.

Glycerolipid metabolism
- H2O + NAD+ + D-Glyceraldehyde <-> 2 H+ + Glycerate + NADH in the chloroplast. D-Glyceraldehyde dehydrogenase (EC 1.2.1.3), encoded by slr0091.

Glutathione metabolism
- Hydrogen peroxide + 2 Glutathione -> 2 H2O + Glutathione disulfide in the chloroplast. glutathione peridoxase (EC 1.11.1.9), encoded by slr1171 or slr1992.
- H2O + Glutathione -> L-Glutamate + Cys-Gly in the chloroplast. glutathione hydralase (periplasmic) (EC 2.3.2.2), encoded by slr1269.

Nucleotide interconversion
- H2O + GTP -> H+ + Orthophosphate + GDP in the chloroplast. GTP hydrolase (EC 3.6.5.2), encoded by sll0830 and sll1098 and sll1099 and slr1463 and slr0402.

Hydrogen production
- H+ + NADPH <-> NADP+ + Hydrogen in the chloroplast. Bidirectional [NiFe] Hydrogenase (EC 1.12.1.3, 1.12.1.5), encoded by sll1220 and sll1221 and sll1223 and sll1224 and sll1226.

Transport, Outer Membrane
- HCO3 [cytosol] -> hco3_p__91__z__93__ [periplasm]. Bicarbonate transport via diffusion (extracellular to periplasm), no gene assigned. Closed in the default model.

Anaplerotic Reactions
- Malate + NADP+ -> CO2 + Pyruvate + NADPH in the chloroplast. malic enzyme (NAD) (EC 1.1.1.38), encoded by slr0721.
- H2O + Diphosphate -> H+ + 2 Orthophosphate in the chloroplast. inorganic diphosphatase (EC 3.6.1.1), encoded by slr1622.

Inositol phosphate metabolism
- D-Glucose 6-phosphate -> 1D-myo-Inositol 3-phosphate in the chloroplast. myo-Inositol-1-phosphate synthase (EC 5.5.1.4), encoded by sll1722 or sll1981.

Transport, periplasmatic
- H2O [chloroplast] + ATP [chloroplast] + Manga [periplasm] -> H+ [chloroplast] + ADP [chloroplast] + Orthophosphate [chloroplast] + Manganese [chloroplast]. manganese (Mn+2) transport in via ABC system (periplasm), encoded by sll1598 and sll1599 and sll1600.

NAD Metabolism
- H2O + ATP + L-Glutamine + Deamino-NAD+ -> H+ + NAD+ + Adenosine 5-phosphate + L-Glutamate + Diphosphate in the chloroplast. NAD synthase (glutamine-hydrolysing) (EC 6.3.5.1), encoded by slr1691.
- H+ + 5-Phosphoribosyl 1-pyrophosphate + Nicotinamide -> Diphosphate + NMN in the chloroplast. NMN synthetase (EC 2.4.2.12), encoded by slr0788.

Nucleotides
- ATP + dIDP <-> ADP + dITP in the chloroplast. nucleoside-diphosphate kinase (ATP dIDP) (EC 2.7.4.6), encoded by sll1852.
- H+ + ATP + Sulfate -> Diphosphate + Adenylyl sulfate in the chloroplast. sulfate adenylyltransferase (EC 2.7.7.4), encoded by slr1165.

Cofactor biosynthesis: Vitamin B12
- H+ + Precorrin 8X <-> Hydrogenobyrinate in the chloroplast. precorrin-8X methylmutase (EC 5.4.1.2), encoded by sll0794 or sll0916 or slr1467.
- H2O + S-Adenosyl-L-methionine + Precorrin 5 -> H+ + Acetate + S-Adenosyl-L-homocysteine + Precorrin 6X in the chloroplast. Precorrin 5 <=> Precorrin 6X (EC 2.1.1.152), encoded by slr1538.

Gluconeogenesis
- H+ + Pyruvate + Lipoamide -> CO2 + S-Acetyldihydrolipoamide in the chloroplast. pyruvate dehydrogenase (lipoamide) (EC 1.2.4.1), encoded by sll1721.
- CoA + S-Acetyldihydrolipoamide <-> Acetyl-CoA + Dihydrolipoamide in the chloroplast. pyruvate dehydrogenase (dihydrolipoamide) reversible (EC 2.3.1.12), encoded by sll1841.

TCA cycle
- NAD+ + Dihydrolipoamide <-> H+ + NADH + Lipoamide in the chloroplast. dihydrolipoylprotein:NAD+ oxidoreductase (EC 1.8.1.4), encoded by slr1096.

PHB byosynthesis
- (R)-3-Hydroxybutanoyl-CoA <-> CoA + Poly-beta-hydroxybutyrate in the chloroplast. PHB synthetase (EC 2.3.1.-), encoded by slr1829 and slr1830.

Respiration
- ATP + Diphosphate <-> ADP + Triphosphate in the chloroplast. polyphosphate kinase (EC 2.7.4.1), encoded by sll0290.

CoA Biosynthesis
- L-Cysteine + CTP + D-4''-Phosphopantothenate -> H+ + Diphosphate + CMP + (R)-4''-Phosphopantothenoyl-L-cysteine in the chloroplast. phosphopantothenate-cysteine ligase (CTP) (EC 6.3.2.5), encoded by sll0250.

Phenylalanine metabolism
- O2 + Phenylpyruvate -> CO2 + 2-Hydroxyphenylacetate in the chloroplast. Phenylpyruvate oxygen oxidoreductase (hydroxylating,decarboxylating) (EC 1.13.11.27), encoded by slr0090.

Peptidoglycan biosynthesis
- Undecaprenyl-diphospho-N-acetylmuramoyl-(N-acetylglucosamine)-L-alanyl-D-glutamyl-meso-2,6-diaminopimeloyl-D-alanyl-D-alanine -> H+ + di-trans,poly-cis-Undecaprenyl diphosphate + Peptidoglycan in the chloroplast. Peptidoglycan subunit synthesis Synechocystis sp. PCC6803 (EC 2.4.1.129), encoded by sll1833 or slr1710.
- Peptidoglycan [chloroplast] -> Peptidogl [periplasm]. Flypase, encoded by slr0488.

Purine synthesis
- ATP + Glycine + 5-Phosphoribosylamine -> H+ + ADP + Orthophosphate + 5''-Phosphoribosylglycinamide in the chloroplast. phosphoribosylglycinamide synthetase (EC 6.3.4.13), encoded by slr1159.
- ATP + L-Aspartate + 1-(5-Phospho-D-ribosyl)-5-amino-4-imidazolecarboxylate <-> H+ + ADP + Orthophosphate + 1-(5''-Phosphoribosyl)-5-amino-4-(N-succinocarboxamide)-imidazole in the chloroplast. phosphoribosylaminoimidazolesuccinocarboxamide synthase (EC 6.3.2.6), encoded by slr1226.

Calvin cycle/Pentose phosphate pathway
- ATP + D-Ribulose 5-phosphate -> H+ + ADP + D-Ribulose 1,5-bisphosphate in the chloroplast. phosphoribulokinase (EC 2.7.1.19), encoded by sll1525.

Tetrahydrobiopterin
- 7,8-Dihydroneopterin 3''-triphosphate -> Triphosphate + 6-Pyruvoyl-5,6,7,8-tetrahydropterin in the chloroplast. 6-pyruvoyltetrahydropterin synthase (EC 4.2.3.12), encoded by sll1612.

COA SYNTHESIS
- H+ + ATP + Pantetheine 4''-phosphate <-> Diphosphate + Dephospho-CoA in the chloroplast. pantetheine-phosphate adenylyltransferase (EC 2.7.7.3), encoded by slr0847.

Amino Acid Metabolism
- H2O + NAD+ + L-Glutamate 5-semialdehyde -> 2 H+ + L-Glutamate + NADH in the chloroplast. puta3 (EC 1.5.1.12), encoded by sll1561.

Carbon fixation
- Oxygen + D-Ribulose 1,5-bisphosphate + 30 Photorespiration pseudo-metabolite -> 2-Phosphoglycolate + 3-Phospho-D-glycerate + 2 H+ in the carboxysome. ribulose-1,5-bisphosphate carboxylase/oxygenase (EC 4.1.1.39), encoded by slr0009 and slr0012.

Methionine and cysteine metabolism
- L-Serine + Acetyl-CoA -> CoA + O-Acetyl-L-serine in the chloroplast. serine O-acetyltransferase, irreversible (EC 2.3.1.30), encoded by slr1348.

Cofactor Metabolism
- 2-Succinyl-5-enolpyruvyl-6-hydroxy-3-cyclohexene-1-carboxylate -> Pyruvate + (1R,6R)-6-Hydroxy-2-succinylcyclohexa-2,4-diene-1-carboxylate in the chloroplast. 2-succinyl-6-hydroxy-2,4-cyclohexadiene-1-carboxylate synthase (EC 4.2.99.20), encoded by slr1916.

Glycogen and sucrose metabolism
- UDP-glucose + D-Fructose 6-phosphate -> H+ + UDP + Sucrose 6''-phosphate in the chloroplast. sucrose phosphate synthase (EC 2.4.1.14), encoded by sll0045.
- H2O + Sucrose 6''-phosphate -> Orthophosphate + Sucrose in the chloroplast. sucrose-phosphate phosphatase (EC 3.1.3.24), encoded by slr0953.

Steroid biosynthesis
- Squalene -> Diploptene in the chloroplast. squalene mutase (cyclizing) (EC 5.4.99.17), encoded by slr2089.
- H2O + Squalene -> Diplopterol in the chloroplast. squalene mutase (cyclizing) (EC 5.4.99.17), encoded by slr2089.

Sterol Metabolism
- H+ + NADPH + 2 trans,trans-Farnesyl diphosphate <-> NADP+ + 2 Diphosphate + Squalene in the chloroplast. Squalene synthase (EC 2.5.1.21), encoded by sll0513.

Butanoate metabolism
- H2O + NADP+ + Succinate semialdehyde <-> 2 H+ + NADPH + Succinate in the chloroplast. succinate-semialdehyde dehydrogenase (NADP) reversible (EC 1.2.1.16), encoded by slr0370.

Vitamin B12 metabolism
- H+ + L-Threonine O-3-phosphate -> CO2 + D-1-Aminopropan-2-ol O-phosphate in the chloroplast. threonine-phosphate decarboxylase (EC 4.1.1.81), encoded by sll1713.

Thiamin Biosynthesis
- L-Cysteine + L-Tyrosine + Oxidized ferredoxin + 1-deoxy-D-xylulose -> H2O + H+ + CO2 + Pyruvate + Ammonia + Reduced ferredoxin + 4-Hydroxy-benzyl alcohol + 4-Methyl-5-(2-hydroxyethyl)-thiazole in the chloroplast. thiazole synthesis from xylulose, encoded by slr0633 or ssr0102.

Peptidoglycan Metabolism
- ATP + D-Alanyl-D-alanine + Reduced ferredoxin + UDP-N-acetylmuramoyl-L-alanyl-gamma-D-glutamyl-L-lysine -> ADP + Orthophosphate + Oxidized ferredoxin + UDP-N-acetylmuramoyl-L-alanyl-gamma-D-glutamyl-L-lysyl-D-alanyl-D-alanine in the chloroplast. UDP-N-acetylmuramoyl-L-alanyl-D-glutamyl-L-lysyl-D-alanyl-D-alanine synthetase (gamma-glutamate) (EC 6.3.2.10), encoded by slr1351.

UREA CYCLE
- H2O + Urea -> CO2 + 2 Ammonia in the chloroplast. urease (EC 3.5.1.5), encoded by slr1256 and sll0420 and sll1750 and sll1639 and slr1219 and slr1899 and sll0643.

Transport, ABC system
- H2O [chloroplast] + ATP [chloroplast] + urea_p__91__z__93__ [periplasm] -> H+ [chloroplast] + ADP [chloroplast] + Orthophosphate [chloroplast] + Urea [chloroplast]. Urea transport via ABC system (periplasm), encoded by slr0447 and slr1200 and slr1201 and sll0764 and sll0374.